Pathway: Tryptophan metabolism - Francisella orientalis LADL 07-285A
KEGG pathway fnl00380
Organism: Francisella orientalis LADL 07-285A (Prokaryotes > Bacteria > other Gammaproteobacteria > Francisella)
Derived from the reference map by orthology, which does not show that the pathway is active here.
Class: Metabolism > Amino acid metabolism

Reactions
- 3-Hydroxyanthranilate => Cinnavalininate. 2 3-Hydroxyanthranilate + 4 Oxygen <=> Cinnavalininate + 2 Superoxide + 2 Hydrogen peroxide + 2 H+ (R02670, EC 1.11.1.21). Catalysed by catalase-peroxidase: M973_03700.
- 2-Oxoadipate => Glutaryl-CoA. 2-Oxoadipate + CoA + NAD+ <=> Glutaryl-CoA + CO2 + NADH + H+ (R01933, EC 1.2.1.-). Catalysed by dihydrolipoyl dehydrogenase: M973_08685; 2-oxoglutarate dehydrogenase E2 component (dihydrolipoamide succinyltransferase): M973_09560.
